Pyrimidine metabolism in an organism or community that the file does not name
Subsystem of Creole Potato Metabolic Model v1.3 - Criolla Colombia (oquinterol/GEMs-Phureja-Creole), a genome-scale metabolic model of an organism or community that the file does not name. It holds 59 reactions and 61 genes.
The model file names no subsystems; reactions are grouped by the subsystem or pathway that their identifiers have in BiGG, VMH, KEGG or MetaCyc, so a group may be only a fragment of its pathway.

1. UDP diphosphohydrolase, EC 3.6.1.5, 3.6.1.6
   H2O + UDP ⇌ Phosphate + 2 H+ + UMP  (cytosol)
   Genes: g121982.t1 or g124956.t1 or g124957.t1 or APY1 or APY1 or g188424.t1 or APY1 or APY1 or APY1 or APY1 or APY1 or APY1 or g69800.t1 or g70274.t1 or g86395.t1

2. ATP:nucleoside-phosphate phosphotransferase, EC 2.7.4.14, 2.7.4.22, 2.7.4.4
   ATP + H+ + UMP ⇌ ADP + UDP  (cytosol)
   Genes: g137779.t1 or g42509.t1 or g43825.t1 or g44342.t1 or g45389.t1

3. Uridine 5'-monophosphate phosphohydrolase, EC 3.1.3.5
   H2O + UMP ⇌ Phosphate + Uridine  (cytosol)
   Genes: g100644.t1 or g158420.t1 or g175809.t1 or g175811.t1 or g176709.t1 or g176712.t1 or g47753.t1 or g98183.t1 or g98184.t1 or g99399.t1 or g99404.t1

4. Uridine ribohydrolase, EC 3.2.2.3
   H2O + Uridine ⇌ Uracil + beta-D-Ribofuranose  (cytosol)
   Genes: URH1 or URH1 or URH1 or URH1 or g188418.t1 or g201435.t1 or g201436.t1 or g201437.t1 or URH1 or URH1 or URH1

5. Orotidine-5'-phosphate carboxy-lyase, EC 4.1.1.23
   H+ + Orotidylic acid ⇌ CO2 + UMP  (cytosol)
   Genes: PYR5

6. UDP diphosphohydrolase, EC 3.6.1.5, 3.6.1.6
   H2O + UDP ⇌ Phosphate + 2 H+ + UMP  (g0)
   Genes: g121982.t1 or g124956.t1 or g124957.t1 or APY1 or APY1 or g188424.t1 or APY1 or APY1 or APY1 or APY1 or APY1 or APY1 or g69800.t1 or g70274.t1 or g86395.t1

7. ATP:nucleoside-diphosphate phosphatransferase, EC 2.7.4.6
   ATP + UDP ⇌ ADP + UTP  (cytosol)
   Genes: NDPK2 or g121344.t1 or g138591.t1 or NDPK1 or g189051.t1 or g189053.t1 or NDPK1 or NDPK2

8. UTP diphosphohydrolase, EC 3.6.1.15, 3.6.1.39, 3.6.1.5
   H2O + UTP ⇌ Phosphate + UDP + H+  (cytosol)
   Genes: g121982.t1 or g124956.t1 or g124957.t1 or APY1 or APY1 or g188424.t1 or APY1 or APY1 or APY1 or APY1 or APY1 or APY1 or g69800.t1 or g70274.t1 or g86395.t1

9. UTP:ammonia ligase(ADP-forming), EC 6.3.4.2
   H2O + ATP + L-Glutamine + UTP ⇌ ADP + Phosphate + L-Glutamate + CTP + 2 H+  (cytosol)
   Genes: g15825.t1 or g21048.t1 or g22954.t1

10. CTP diphosphohydrolase, EC 3.6.1.15, 3.6.1.5
   H2O + CTP ⇌ Phosphate + H+ + CDP  (cytosol)
   Genes: g121982.t1 or g124956.t1 or g124957.t1 or APY1 or APY1 or g188424.t1 or APY1 or APY1 or APY1 or APY1 or APY1 or APY1 or g69800.t1 or g70274.t1 or g86395.t1

11. ATP:CMP phosphotransferase, EC 2.7.4.14, 2.7.4.25
   ATP + CMP + H+ ⇌ ADP + CDP  (cytosol)
   Genes: g137779.t1 or g43825.t1 or g44342.t1 or g45389.t1

12. CDP diphosphohydrolase, EC 3.6.1.5, 3.6.1.6
   H2O + CDP ⇌ Phosphate + CMP + 2 H+  (cytosol)
   Genes: g121982.t1 or g124956.t1 or g124957.t1 or APY1 or APY1 or g188424.t1 or APY1 or APY1 or APY1 or APY1 or APY1 or APY1 or g69800.t1 or g70274.t1 or g86395.t1

13. ATP:nucleoside-diphosphate phosphatransferase, EC 2.7.4.6
   ATP + CDP ⇌ ADP + CTP  (cytosol)
   Genes: NDPK2 or g121344.t1 or g138591.t1 or NDPK1 or g189051.t1 or g189053.t1 or NDPK1 or NDPK2

14. ATP:nucleoside-diphosphate phosphatransferase, EC 2.7.4.6
   ATP + UDP ⇌ ADP + UTP  (d0)
   Genes: NDPK2 or g121344.t1 or g138591.t1 or NDPK1 or g189051.t1 or g189053.t1 or NDPK1 or NDPK2

15. ATP:nucleoside-diphosphate phosphatransferase, EC 2.7.4.6
   ATP + UDP ⇌ ADP + UTP  (m0)
   Genes: NDPK2 or g121344.t1 or g138591.t1 or NDPK1 or g189051.t1 or g189053.t1 or NDPK1 or NDPK2

16. ATP:nucleoside-diphosphate phosphatransferase, EC 2.7.4.6
   ATP + UDP ⇌ ADP + UTP  (n0)
   Genes: NDPK2 or g121344.t1 or g138591.t1 or NDPK1 or g189051.t1 or g189053.t1 or NDPK1 or NDPK2

17. ATP:nucleoside-diphosphate phosphatransferase, EC 2.7.4.6
   ATP + UDP ⇌ ADP + UTP  (compartment x0)
   Genes: NDPK2 or g121344.t1 or g138591.t1 or NDPK1 or g189051.t1 or g189053.t1 or NDPK1 or NDPK2

18. UTP diphosphohydrolase, EC 3.6.1.15, 3.6.1.39, 3.6.1.5
   H2O + UTP ⇌ Phosphate + UDP + H+  (g0)
   Genes: g121982.t1 or g124956.t1 or g124957.t1 or APY1 or APY1 or g188424.t1 or APY1 or APY1 or APY1 or APY1 or APY1 or APY1 or g69800.t1 or g70274.t1 or g86395.t1

19. Cytidine-5'-monophosphate phosphohydrolase, EC 3.1.3.5, 3.1.3.91
   H2O + CMP ⇌ Phosphate + Cytidine  (cytosol)
   Genes: g100644.t1 or g158420.t1 or g175809.t1 or g175811.t1 or g176709.t1 or g176712.t1 or g47753.t1 or g98183.t1 or g98184.t1 or g99399.t1 or g99404.t1

20. CTP diphosphohydrolase, EC 3.6.1.15, 3.6.1.5
   H2O + CTP ⇌ Phosphate + H+ + CDP  (g0)
   Genes: g121982.t1 or g124956.t1 or g124957.t1 or APY1 or APY1 or g188424.t1 or APY1 or APY1 or APY1 or APY1 or APY1 or APY1 or g69800.t1 or g70274.t1 or g86395.t1

21. CDP diphosphohydrolase, EC 3.6.1.5, 3.6.1.6
   H2O + CDP ⇌ Phosphate + CMP + 2 H+  (g0)
   Genes: g121982.t1 or g124956.t1 or g124957.t1 or APY1 or APY1 or g188424.t1 or APY1 or APY1 or APY1 or APY1 or APY1 or APY1 or g69800.t1 or g70274.t1 or g86395.t1

22. ATP:nucleoside-diphosphate phosphatransferase, EC 2.7.4.6
   ATP + CDP ⇌ ADP + CTP  (d0)
   Genes: NDPK2 or g121344.t1 or g138591.t1 or NDPK1 or g189051.t1 or g189053.t1 or NDPK1 or NDPK2

23. ATP:nucleoside-diphosphate phosphatransferase, EC 2.7.4.6
   ATP + CDP ⇌ ADP + CTP  (m0)
   Genes: NDPK2 or g121344.t1 or g138591.t1 or NDPK1 or g189051.t1 or g189053.t1 or NDPK1 or NDPK2

24. ATP:nucleoside-diphosphate phosphatransferase, EC 2.7.4.6
   ATP + CDP ⇌ ADP + CTP  (n0)
   Genes: NDPK2 or g121344.t1 or g138591.t1 or NDPK1 or g189051.t1 or g189053.t1 or NDPK1 or NDPK2

25. ATP:nucleoside-diphosphate phosphatransferase, EC 2.7.4.6
   ATP + CDP ⇌ ADP + CTP  (compartment x0)
   Genes: NDPK2 or g121344.t1 or g138591.t1 or NDPK1 or g189051.t1 or g189053.t1 or NDPK1 or NDPK2

26. Carbon-dioxide:L-glutamine amido-ligase (ADP-forming,, EC 6.3.5.5
   H2O + 2 ATP + L-Glutamine + H2CO3 ⇌ 2 ADP + Phosphate + L-Glutamate + 2 H+ + Carbamoylphosphate  (d0)
   Genes: CARB or CARA or CARA or CARA

27. Carbamoyl-phosphate:L-aspartate carbamoyltransferase, EC 2.1.3.2
   L-Aspartate + Carbamoylphosphate ⇌ Phosphate + H+ + N-Carbamoyl-L-aspartate  (d0)

28. (S)-Dihydroorotate amidohydrolase, EC 3.5.2.3
   H2O + S-Dihydroorotate ⇌ H+ + N-Carbamoyl-L-aspartate  (d0)
   Genes: g32055.t1

29. UMP:pyrophosphate phosphoribosyltransferase, EC 2.4.2.9
   PPi + H+ + UMP ⇌ Uracil + PRPP  (d0)
   Genes: g100225.t1 or g100226.t1 or g117542.t1 or g118826.t1 or g138877.t1 or g99093.t1 or g99094.t1

30. 5,6-Dihydrouracil:NADP+ oxidoreductase, EC 1.3.1.2
   NADP + Hydrouracil ⇌ NADPH + H+ + Uracil  (d0)
   Genes: g44701.t1

31. dCMP aminohydrolase, EC 3.5.4.12
   H2O + H+ + dCMP ⇌ NH3 + dUMP  (cytosol)
   Genes: g46416.t1

32. dUTP nucleotidohydrolase, EC 3.6.1.19, 3.6.1.23
   H2O + dUTP ⇌ PPi + 2 H+ + dUMP  (cytosol)
   Genes: g22872.t1 or g23170.t1 or g68818.t1

33. 5,10-Methylenetetrahydrofolate:dUMP C-methyltransferase, EC 2.1.1.45
   5-10-Methylenetetrahydrofolate + dUMP ⇌ dTMP + Dihydrofolate  (cytosol)
   Genes: DHFR-TS

34. dTDP diphosphohydrolase, EC 3.6.1.5, 3.6.1.6
   H2O + dTDP ⇌ Phosphate + 2 H+ + dTMP  (cytosol)
   Genes: g121982.t1 or g124956.t1 or g124957.t1 or APY1 or APY1 or g188424.t1 or APY1 or APY1 or APY1 or APY1 or APY1 or APY1 or g69800.t1 or g70274.t1 or g86395.t1

35. ATP:dTMP phosphotransferase, EC 2.7.4.12, 2.7.4.13, 2.7.4.9
   ATP + H+ + dTMP ⇌ ADP + dTDP  (cytosol)
   Genes: g116586.t1 or g158243.t1

36. ATP:nucleoside-diphosphate phosphatransferase, EC 2.7.4.6
   ATP + dTDP ⇌ ADP + TTP  (cytosol)
   Genes: NDPK2 or g121344.t1 or g138591.t1 or NDPK1 or g189051.t1 or g189053.t1 or NDPK1 or NDPK2

37. dTTP nucleotidohydrolase, EC 3.6.1.15, 3.6.1.39, 3.6.1.5
   H2O + TTP ⇌ Phosphate + H+ + dTDP  (cytosol)
   Genes: g121982.t1 or g124956.t1 or g124957.t1 or APY1 or APY1 or g188424.t1 or APY1 or APY1 or APY1 or APY1 or APY1 or APY1 or g69800.t1 or g70274.t1 or g86395.t1

38. Orotidine-5'-phosphate:pyrophosphate phosphoribosyltransferase, EC 2.4.2.10
   PPi + H+ + Orotidylic acid ⇌ PRPP + Orotate  (cytosol)
   Genes: PYR5

39. (S)-Dihydroorotate amidohydrolase, EC 3.5.2.3
   H2O + S-Dihydroorotate ⇌ H+ + N-Carbamoyl-L-aspartate  (cytosol)
   Genes: g32055.t1

40. ATP:nucleoside-diphosphate phosphatransferase, EC 2.7.4.6
   ATP + dTDP ⇌ ADP + TTP  (d0)
   Genes: NDPK2 or g121344.t1 or g138591.t1 or NDPK1 or g189051.t1 or g189053.t1 or NDPK1 or NDPK2

41. ATP:nucleoside-diphosphate phosphatransferase, EC 2.7.4.6
   ATP + dTDP ⇌ ADP + TTP  (n0)
   Genes: NDPK2 or g121344.t1 or g138591.t1 or NDPK1 or g189051.t1 or g189053.t1 or NDPK1 or NDPK2

42. ATP:nucleoside-diphosphate phosphatransferase, EC 2.7.4.6
   ATP + dTDP ⇌ ADP + TTP  (compartment x0)
   Genes: NDPK2 or g121344.t1 or g138591.t1 or NDPK1 or g189051.t1 or g189053.t1 or NDPK1 or NDPK2

43. ATP:dTMP phosphotransferase, EC 2.7.4.12, 2.7.4.13, 2.7.4.9
   ATP + H+ + dTMP ⇌ ADP + dTDP  (m0)
   Genes: g116586.t1 or g158243.t1

44. ATP:nucleoside-diphosphate phosphatransferase, EC 2.7.4.6
   ATP + dTDP ⇌ ADP + TTP  (m0)
   Genes: NDPK2 or g121344.t1 or g138591.t1 or NDPK1 or g189051.t1 or g189053.t1 or NDPK1 or NDPK2

45. dTTP nucleotidohydrolase, EC 3.6.1.15, 3.6.1.39, 3.6.1.5
   H2O + TTP ⇌ Phosphate + H+ + dTDP  (g0)
   Genes: g121982.t1 or g124956.t1 or g124957.t1 or APY1 or APY1 or g188424.t1 or APY1 or APY1 or APY1 or APY1 or APY1 or APY1 or g69800.t1 or g70274.t1 or g86395.t1

46. dTDP diphosphohydrolase, EC 3.6.1.5, 3.6.1.6
   H2O + dTDP ⇌ Phosphate + 2 H+ + dTMP  (g0)
   Genes: g121982.t1 or g124956.t1 or g124957.t1 or APY1 or APY1 or g188424.t1 or APY1 or APY1 or APY1 or APY1 or APY1 or APY1 or g69800.t1 or g70274.t1 or g86395.t1

47. 5,6-Dihydrouracil amidohydrolase, EC 3.5.2.2
   H2O + Hydrouracil ⇌ H+ + 3-Ureidopropanoate  (cytosol)
   Genes: g186271.t1 or g186273.t1 or g186595.t1

48. N-Carbamoyl-beta-alanine amidohydrolase, EC 3.5.1.6
   H2O + 2 H+ + 3-Ureidopropanoate ⇌ CO2 + NH3 + beta-Alanine  (cytosol)
   Genes: BETA-UP

49. 5,6-Dihydrouracil amidohydrolase, EC 3.5.2.2
   H2O + Hydrouracil ⇌ H+ + 3-Ureidopropanoate  (r0)
   Genes: g186271.t1 or g186273.t1 or g186595.t1

50. ATP:nucleoside-diphosphate phosphatransferase, EC 2.7.4.6
   ATP + dCDP ⇌ ADP + dCTP  (cytosol)
   Genes: NDPK2 or g121344.t1 or g138591.t1 or NDPK1 or g189051.t1 or g189053.t1 or NDPK1 or NDPK2

51. ATP:nucleoside-diphosphate phosphatransferase, EC 2.7.4.6
   ATP + dCDP ⇌ ADP + dCTP  (d0)
   Genes: NDPK2 or g121344.t1 or g138591.t1 or NDPK1 or g189051.t1 or g189053.t1 or NDPK1 or NDPK2

52. ATP:nucleoside-diphosphate phosphatransferase, EC 2.7.4.6
   ATP + dCDP ⇌ ADP + dCTP  (m0)
   Genes: NDPK2 or g121344.t1 or g138591.t1 or NDPK1 or g189051.t1 or g189053.t1 or NDPK1 or NDPK2

53. ATP:nucleoside-diphosphate phosphatransferase, EC 2.7.4.6
   ATP + dCDP ⇌ ADP + dCTP  (n0)
   Genes: NDPK2 or g121344.t1 or g138591.t1 or NDPK1 or g189051.t1 or g189053.t1 or NDPK1 or NDPK2

54. ATP:nucleoside-diphosphate phosphatransferase, EC 2.7.4.6
   ATP + dCDP ⇌ ADP + dCTP  (compartment x0)
   Genes: NDPK2 or g121344.t1 or g138591.t1 or NDPK1 or g189051.t1 or g189053.t1 or NDPK1 or NDPK2

55. ATP:nucleoside-diphosphate phosphatransferase, EC 2.7.4.6
   ATP + dUDP ⇌ ADP + dUTP  (cytosol)
   Genes: NDPK2 or g121344.t1 or g138591.t1 or NDPK1 or g189051.t1 or g189053.t1 or NDPK1 or NDPK2

56. ATP:nucleoside-diphosphate phosphatransferase, EC 2.7.4.6
   ATP + dUDP ⇌ ADP + dUTP  (d0)
   Genes: NDPK2 or g121344.t1 or g138591.t1 or NDPK1 or g189051.t1 or g189053.t1 or NDPK1 or NDPK2

57. ATP:nucleoside-diphosphate phosphatransferase, EC 2.7.4.6
   ATP + dUDP ⇌ ADP + dUTP  (m0)
   Genes: NDPK2 or g121344.t1 or g138591.t1 or NDPK1 or g189051.t1 or g189053.t1 or NDPK1 or NDPK2

58. ATP:nucleoside-diphosphate phosphatransferase, EC 2.7.4.6
   ATP + dUDP ⇌ ADP + dUTP  (n0)
   Genes: NDPK2 or g121344.t1 or g138591.t1 or NDPK1 or g189051.t1 or g189053.t1 or NDPK1 or NDPK2

59. ATP:nucleoside-diphosphate phosphatransferase, EC 2.7.4.6
   ATP + dUDP ⇌ ADP + dUTP  (compartment x0)
   Genes: NDPK2 or g121344.t1 or g138591.t1 or NDPK1 or g189051.t1 or g189053.t1 or NDPK1 or NDPK2